KBase model GCF_000612485.1: Thiamine metabolism
Organism: Bordetella holmesii ATCC 51541
6 reactions and 4 genes.
The model file names no subsystems; reactions are grouped by the subsystem or pathway that their identifiers have in BiGG, VMH, KEGG or MetaCyc, so a group may be only a fragment of its pathway.

- ATP + Toxopyrimidine <=> ADP + H+ + 4-Amino-5-phosphomethyl-2-methylpyrimidine in the cytosol. ATP:4-amino-5-hydroxymethyl-2-methylpyrimidine 5-phosphotransferase (EC 2.7.1.49), encoded by D560_RS08585. KEGG R03471.
- ATP + H+ + 4-Amino-5-phosphomethyl-2-methylpyrimidine <=> ADP + 4-Amino-2-methyl-5-diphosphomethylpyrimidine in the cytosol. ATP:4-amino-2-methyl-5-phosphomethylpyrimidine phosphotransferase (EC 2.7.4.7), encoded by D560_RS08585. KEGG R04509.
- 4-Methyl-5--2-phosphoethyl-thiazole + 4-Amino-2-methyl-5-diphosphomethylpyrimidine <=> PPi + Thiamine phosphate in the cytosol. 2-methyl-4-amino-5-hydroxymethylpyrimidine-diphosphate:4-methyl-5-(2-phosphoethyl)-thiazole 2-methyl-4-aminopyridine-5-methenyltransferase (EC 2.5.1.3), encoded by D560_RS08890. KEGG R03223.
- ATP + H+ + Thiamine phosphate <=> ADP + TPP in the cytosol. ATP:thiamin-phosphate phosphotransferase (EC 2.7.4.16), encoded by D560_RS01770. KEGG R00617.
- Glycine => 3 H+ + Iminoglycine in the cytosol. glycine oxidase (EC 1.4.3.19), encoded by D560_RS12635. KEGG R07463.
- Pyruvate + H+ + Glyceraldehyde3-phosphate => CO2 + 1-deoxy-D-xylulose5-phosphate in the cytosol. 1-Deoxy-D-xylulose-5-phosphate pyruvate-lyase (carboxylating) (EC 2.2.1.7), no gene assigned. KEGG R05636.